Fatty acid biosynthesis in Saccharomyces cerevisiae S288C
Subsystem of tarmod3 (hongzhonglu/AlphaGEM), a genome-scale metabolic model of Saccharomyces cerevisiae S288C. It holds 40 reactions and 11 genes.

- acetyl-CoA + ATP + bicarbonate => ADP + H+ + malonyl-CoA + phosphate in the mitochondrion. acetyl-Coa carboxylase (EC 6.3.4.14, 6.4.1.2), encoded by P78820. PMID 14761959.
- malonyl-CoA + ACP1 <=> carboxyacetyl-ACP + CoA in the mitochondrion. malonyl-CoA-ACP transacylase (EC 2.3.1.39), encoded by Q10217 and O13698. PMID 15387819.
- acetyl-ACP + carboxyacetyl-ACP + H+ => CO2 + ACP1 + acetoacetyl-ACP in the mitochondrion. B-ketoacyl-ACP synthase (acetoacetyl-ACP) (EC 2.3.1.41), encoded by O94297 and Q10217. PMID 8412701.
- acetyl-CoA + ACP1 <=> acetyl-ACP + CoA in the mitochondrion. acetyl-CoA ACP transacylase, encoded by Q10217. PMID 15387819.
- H+ + NADPH + acetoacetyl-ACP => NADP(+) + 3-hydroxybutanoyl-ACP in the mitochondrion. 3-oxoacyl-ACP reductase (3-hydroxybutanoyl-ACP) (EC 1.1.1.100), encoded by O42866. PMID 9388293.
- 3-hydroxybutanoyl-ACP <=> H2O + trans-but-2-enoyl-ACP in the mitochondrion. 3-hydroxyacyl-thioester dehydratase (trans-but-2-enoyl-ACP) (EC 4.2.1.-), encoded by Q9Y814. PMID 15387819.
- carboxyacetyl-ACP + H+ + butanoyl-ACP => CO2 + ACP1 + 3-oxo-hexanoyl-ACP in the mitochondrion. B-ketoacyl-ACP synthase (3-oxo-hexanoyl-ACP) (EC 2.3.1.41), encoded by O94297 and Q10217. PMID 8412701.
- H+ + NADPH + 3-oxo-hexanoyl-ACP => NADP(+) + 3-hydroxyhexanoyl-ACP in the mitochondrion. 3-oxoacyl-ACP reductase (3-hydroxyhexanoyl-ACP) (EC 1.1.1.100), encoded by O42866. PMID 9388293.
- 3-hydroxyhexanoyl-ACP <=> H2O + trans-hex-2-enoyl-ACP in the mitochondrion. 3-hydroxyacyl-thioester dehydratase (trans-hex-2-enoyl-ACP) (EC 4.2.1.-), encoded by Q9Y814. PMID 15387819.
- carboxyacetyl-ACP + H+ + hexanoyl-ACP => CO2 + ACP1 + 3-oxo-octanoyl-ACP in the mitochondrion. B-ketoacyl-ACP synthase (3-oxo-octanoyl-ACP) (EC 2.3.1.41), encoded by O94297 and Q10217. PMID 8412701.
- H+ + NADPH + 3-oxo-octanoyl-ACP => NADP(+) + 3-hydroxyoctanoyl-ACP in the mitochondrion. 3-oxoacyl-ACP reductase (3-hydroxyoctanoyl-ACP) (EC 1.1.1.100), encoded by O42866. PMID 9388293. MetaNetX ID curated (PR #220)
- 3-hydroxyoctanoyl-ACP <=> H2O + trans-oct-2-enoyl-ACP in the mitochondrion. 3-hydroxyacyl-thioester dehydratase (trans-oct-2-enoyl-ACP) (EC 4.2.1.-), encoded by Q9Y814. PMID 15387819. MetaNetX ID curated (PR #220)
- acetyl-CoA + ATP + bicarbonate => ADP + H+ + malonyl-CoA + phosphate in the cytosol. acetyl-CoA carboxylase, reaction (EC 6.3.4.14), encoded by O14353 and P78820.
- acetyl-CoA + 21 H+ + 7 malonyl-CoA + 14 NADPH => 7 CO2 + 7 CoA + 7 H2O + 14 NADP(+) + palmitoyl-CoA in the cytosol. fatty-acyl-CoA synthase (n-C16:0CoA) (EC 2.3.1.86), encoded by Q9UUG0 and Q10289. PMID 22345606.
- acetyl-CoA + 24 H+ + 8 malonyl-CoA + 16 NADPH => 8 CO2 + 8 CoA + 8 H2O + 16 NADP(+) + stearoyl-CoA in the cytosol. fatty-acyl-CoA synthase (n-C18:0CoA) (EC 2.3.1.86), encoded by Q9UUG0 and Q10289. PMID 22345606.
- ATP + CoA + decanoate <=> AMP + decanoyl-CoA + diphosphate in the compartment p. fatty-acid--CoA ligase (decanoate) (EC 6.2.1.3), encoded by Q9P7D7.
- ATP + CoA + laurate <=> AMP + diphosphate + lauroyl-CoA in the compartment p. fatty-acid--CoA ligase (dodecanoate) (EC 6.2.1.3), encoded by Q9P7D7.
- ATP + CoA + palmitate <=> AMP + diphosphate + palmitoyl-CoA in the compartment p. fatty-acid--CoA ligase (hexadecanoate) (EC 6.2.1.3), encoded by Q9P7D7.
- ATP + CoA + octanoate <=> AMP + diphosphate + octanoyl-CoA in the compartment p. fatty-acid--CoA ligase (octanoate) (EC 6.2.1.3), encoded by Q9P7D7.
- ATP + CoA + myristate <=> AMP + diphosphate + myristoyl-CoA in the compartment p. fatty-acid--CoA ligase (tetradecanoate) (EC 6.2.1.3), encoded by Q9P7D7.
- CoA + ATP + laurate <=> lauroyl-CoA + AMP + diphosphate in the erm. fatty-acid--CoA ligase (dodecanoate), ER membrane (EC 6.2.1.3), encoded by Q9P7D7 or O60135. PMID 22345606.
- CoA + ATP + myristate <=> myristoyl-CoA + AMP + diphosphate in the erm. fatty-acid--CoA ligase (tetradecanoate), ER membrane (EC 6.2.1.3), encoded by Q9P7D7 or O60135. PMID 22345606.
- CoA + ATP + palmitate <=> palmitoyl-CoA + AMP + diphosphate in the erm. fatty-acid--CoA ligase (hexadecanoate), ER membrane (EC 6.2.1.3), encoded by Q9P7D7 or O60135. PMID 22345606.
- CoA + ATP + palmitoleate <=> palmitoleoyl-CoA(4-) + AMP + diphosphate in the erm. fatty-acid--CoA ligase (hexadecenoate), ER membrane (EC 6.2.1.3), encoded by Q9P7D7 or O60135. PMID 22345606.
- CoA + ATP + stearate <=> stearoyl-CoA + AMP + diphosphate in the erm. fatty-acid--CoA ligase (octadecanoate), ER membrane (EC 6.2.1.3), encoded by Q9P7D7 or O60135. PMID 22345606.
- CoA + ATP + oleate <=> oleoyl-CoA + AMP + diphosphate in the erm. fatty-acid--CoA ligase (octadecenoate), ER membrane (EC 6.2.1.3), encoded by Q9P7D7 or O60135. PMID 22345606.
- CoA + ATP + laurate <=> diphosphate + AMP + lauroyl-CoA in the lp. fatty-acid--CoA ligase (dodecanoate), lipid particle (EC 6.2.1.3), encoded by Q9P7D7 or O60135. PMID 22345606.
- CoA + ATP + myristate <=> diphosphate + AMP + myristoyl-CoA in the lp. fatty-acid--CoA ligase (tetradecanoate), lipid particle (EC 6.2.1.3), encoded by Q9P7D7 or O60135. PMID 22345606.
- CoA + ATP + palmitate <=> diphosphate + AMP + palmitoyl-CoA in the lp. fatty-acid--CoA ligase (hexadecanoate), lipid particle (EC 6.2.1.3), encoded by Q9P7D7 or O60135. PMID 22345606.
- CoA + ATP + palmitoleate <=> diphosphate + AMP + palmitoleoyl-CoA(4-) in the lp. fatty-acid--CoA ligase (hexadecenoate), lipid particle (EC 6.2.1.3), encoded by Q9P7D7 or O60135. PMID 22345606.
- CoA + ATP + stearate <=> diphosphate + AMP + stearoyl-CoA in the lp. fatty-acid--CoA ligase (octadecanoate), lipid particle (EC 6.2.1.3), encoded by Q9P7D7 or O60135. PMID 22345606.
- CoA + ATP + oleate <=> diphosphate + AMP + oleoyl-CoA in the lp. fatty-acid--CoA ligase (octadecenoate), lipid particle (EC 6.2.1.3), encoded by Q9P7D7 or O60135. PMID 22345606.
- ATP + CoA + palmitoleate <=> AMP + diphosphate + palmitoleoyl-CoA(4-) in the compartment p. fatty-acid--CoA ligase (hexadecenoate), peroxisome (EC 6.2.1.3), encoded by Q9P7D7. PMID 22345606.
- ATP + CoA + stearate <=> AMP + diphosphate + stearoyl-CoA in the compartment p. fatty-acid--CoA ligase (octadecanoate), peroxisome (EC 6.2.1.3), encoded by Q9P7D7. PMID 22345606.
- ATP + CoA + oleate <=> AMP + diphosphate + oleoyl-CoA in the compartment p. fatty-acid--CoA ligase (octadecenoate), peroxisome (EC 6.2.1.3), encoded by Q9P7D7. PMID 22345606.
- ATP + CoA + arachidate <=> AMP + diphosphate + icosanoyl-CoA in the ce. fatty-acid--CoA ligase (arachidate), cell envelope (EC 6.2.1.3), encoded by Q9P7D7 or O60135. PMID 22345606.
- ATP + CoA + behenate <=> AMP + diphosphate + docosanoyl-CoA in the ce. fatty-acid--CoA ligase (behenate), cell envelope (EC 6.2.1.3), encoded by Q9P7D7 or O60135. PMID 22345606.
- ATP + CoA + lignoceric acid <=> AMP + diphosphate + tetracosanoyl-CoA in the ce. fatty-acid--CoA ligase (lignoceric acid), cell envelope (EC 6.2.1.3), encoded by Q9P7D7 or O60135. PMID 22345606.
- ATP + CoA + cerotic acid <=> AMP + diphosphate + hexacosanoyl-CoA in the ce. fatty-acid--CoA ligase (cerotic acid), cell envelope (EC 6.2.1.3), encoded by Q9P7D7 or O60135. PMID 22345606.
- ATP + CoA + (9Z,12Z)-octadecadienoate => AMP + diphosphate + trans-2,cis-9-octadecadienoyl-CoA in the cytosol. long-chain-fatty-acid---CoA ligase (EC 6.2.1.3), encoded by Q9P7D7 or Q9P7D7 or O60135. metabolites observed in metabolomics data (PR #156)